# Phospholipid Biosynthesis CL(14:0/19:0cycw7/17:0cycw7/14:0) (SMP0626088)

Organism: Escherichia coli (strain SE11)
Category: Metabolite Pathway / Metabolic
Propagated by homology from SMP0001068

## Description
Phospholipids are membrane components in E. coli. The major phospholipids of E. coli are phosphatidylethanolamine, phosphatidylglycerol, and cardiolipin. All phospholipids contain sn-glycerol-3-phosphate esterified with fatty acids at the sn-1 and sn-2 positions. The reaction starts from a glycerone phosphate (dihydroxyacetone phosphate) produced in glycolysis. The glycerone phosphate is transformed into an sn-glycerol 3-phosphate (glycerol 3 phosphate) by NADPH-driven glycerol-3-phosphate dehydrogenase. sn-Glycerol 3-phosphate is transformed to a 1-acyl-sn-glycerol 3-phosphate (lysophosphatidic acid). This can be achieved by an sn-glycerol-3-phosphate acyltransferase that interacts either with a long-chain acyl-CoA or with an acyl-[acp]. The 1-acyl-sn-glycerol 3-phosphate is transformed into a 1,2-diacyl-sn-glycerol 3-phosphate (phosphatidic acid) through a 1-acylglycerol-3-phosphate O-acyltransferase. This compound is then converted into a CPD-diacylglycerol through a CTP phosphatidate cytididyltransferase. CPD-diacylglycerol can be transformed either into an L-1-phosphatidylserine or an L-1-phosphatidylglycerol-phosphate through a phosphatidylserine synthase or a phosphatidylglycerophosphate synthase, respectively. The L-1-phosphatidylserine transforms into L-1-phosphatidylethanolamine through a phosphatidylserine decarboxylase. On the other hand, L-1-phosphatidylglycerol-phosphate gets transformed into an L-1-phosphatidyl-glycerol through a phosphatidylglycerophosphatase. These 2 products combine to produce a cardiolipin and an ethanolamine. The L-1 phosphatidyl-glycerol can also interact with cardiolipin synthase resulting in a glycerol and a cardiolipin.

## Reactions among these elements
1. acyl-[acp]  + Glycerol 3-phosphate => a holo-[acyl-carrier protein] + LysoPA(14:0/0:0); catalyst: glycerol-3-phosphate acyltransferase
2. PG(17:0cycw7/14:0) + PE(14:0/19:0cycw7) => Ethanolamine + CL(14:0/19:0cycw7/17:0cycw7/14:0); catalyst: cardiolipin synthase c
3. Tetradecanoyl-CoA  + Glycerol 3-phosphate => Coenzyme A + LysoPA(14:0/0:0); catalyst: Glycerol-3-phosphate acyltransferase, glycerol-3-phosphate acyltransferase

## Metabolites
11,12-Methyleneoctadecanoyl-CoA; ABC Transporter; acyl-[acp] ; a holo-[acyl-carrier protein]; CDP-DG(14:0/19:0cycw7); CDP-DG(17:0cycw7/14:0); CL(14:0/19:0cycw7/17:0cycw7/14:0); Cytidine monophosphate; Cytidine triphosphate; Dihydroxyacetone phosphate; diphosphate; Ethanolamine; Glycerol; Glycerol 3-phosphate; L-Serine; LysoPA(14:0/0:0); NADP; NADPH; PA(14:0/19:0cycw7); PE(14:0/19:0cycw7); PG(14:0/19:0cycw7); PG(17:0cycw7/14:0); PGP(17:0cycw7/14:0); PS(14:0/19:0cycw7); Tetradecanoyl-CoA